One subsystem of JX_bin_13_pep (JianfengLiu1/Biohydrogen_GEMs_iMeta), a genome-scale metabolic model of an organism or community that the file does not name: 5 reactions and 5 genes.
The model file names no subsystems; reactions are grouped by the subsystem or pathway that their identifiers have in BiGG, VMH, KEGG or MetaCyc, so a group may be only a fragment of its pathway.

1. Serine O-acetyltransferase, EC 2.3.1.30
   Acetyl-CoA + L-Serine ⇌ O-Acetyl-L-serine + CoA  (cytosol)
   Genes: JX_bin_13_GM000648
   Rhea 24560, 24561; KEGG R00586; MetaNetX MNXR104275

2. Cysteine synthase  Thiosulfate, EC 2.5.1.47, 2.5.1.49, 4.2.99.8
   O-Acetyl-L-serine + Reduced thioredoxin + Thiosulfate → Acetate + L-Cysteine + H+ + Sulfite + Oxidized thioredoxin  (cytosol)
   Genes: JX_bin_13_GM000004
   KEGG R04859; MetaNetX MNXR95636

3. Cysteine Desulfhydrase, EC 4.4.1.1, 4.4.1.28, 4.4.1.8
   L-Cysteine + H2O → Hydrogen sulfide + Ammonium + Pyruvate  (cytosol)
   Genes: JX_bin_13_GM000358
   Rhea 24931, 24932; KEGG R00782; MetaNetX MNXR96994

4. Cysteine synthase, EC 2.5.1.47, 2.5.1.65
   O-Acetyl-L-serine + Hydrogen sulfide → Acetate + L-Cysteine + H+  (cytosol)
   Genes: JX_bin_13_GM000004 or JX_bin_13_GM000357 or JX_bin_13_GM000997
   Rhea 14829, 14830; KEGG R00897; MetaNetX MNXR97007

5. Cysteine synthase, EC 2.5.1.47, 2.5.1.65
   O-Acetyl-L-serine + Hydrogen sulfide → Acetate + L-Cysteine + H+  (cytosol)
   Genes: JX_bin_13_GM000004
   Rhea 14829, 14830; KEGG R00897; MetaNetX MNXR97007

Genes: JX_bin_13_GM000004, JX_bin_13_GM000358, JX_bin_13_GM000357, JX_bin_13_GM000997, JX_bin_13_GM000648

Subsystem: Cysteine Metabolism